Streptomycin biosynthesis in Salmonella enterica subsp. enterica serovar Paratyphi B
Subsystem of Path2Models BMID000000140408, a genome-scale metabolic model of Salmonella enterica subsp. enterica serovar Paratyphi B. It holds 8 reactions and 13 genes.
The model assigns no subsystems; reactions are grouped by the KEGG pathway of their KEGG reaction, so a group may be only a fragment of its pathway. Arrows are two-way because the pipeline did not curate directions.

1. ATP:D-glucose 6-phosphotransferase (R00299), EC 2.7.1.1
   ATP(3-) + D-glucose ⇌ adenosine 5'-(trihydrogen diphosphate) + D-glucopyranose 6-phosphate + protium(1+)  (intracellular)
   Genes: spq:SPAB_00557
   Evidence: PMID 9847135

2. alpha-D-glucose 1,6-phosphomutase (R08639), EC 5.4.2.5
   D-glucopyranose 1-phosphate ⇌ D-glucopyranose 6-phosphate  (intracellular)
   Genes: spq:SPAB_02840
   Evidence: PMID 9847135

3. dTDP-4-dehydro-6-deoxy-D-glucose 3,5-epimerase (R06514), EC 5.1.3.13
   4,6-Dideoxy-4-oxo-dTDP-D-glucose ⇌ thymidine 5'-[3-(6-deoxy-L-lyxo-hexopyranosyl-4-ulose) diphosphate] + 2 protium(1+)  (intracellular)
   Genes: spq:SPAB_00936
   Evidence: PMID 9847135

4. dTDP-6-deoxy-L-mannose:NADP+ 4-oxidoreductase (R02777), EC 1.1.1.133
   thymidine 5'-[3-(6-deoxy-L-lyxo-hexopyranosyl-4-ulose) diphosphate] + 2'-O-phosphonatoadenosine 5'-{3-[1-(3-carbamoyl-1,4-dihydropyridin-1-yl)-1,4-anhydro-D-ribitol-5-yl] diphosphate} + H(+) ⇌ thymidine 5'-[3-(6-deoxy-beta-L-mannopyranosyl) diphosphate] + 2'-O-phosphonatoadenosine 5'-{3-[1-(3-carbamoylpyridinio)-1,4-anhydro-D-ribitol-5-yl] diphosphate}  (intracellular)
   Genes: spq:SPAB_00934 or GCXI-1111
   Evidence: PMID 9847135

5. dTDPglucose 4,6-hydro-lyase (R06513), EC 4.2.1.46
   thymidine 5'-[3-(alpha-D-glucopyranosyl) diphosphate] + 2 protium(1+) ⇌ 4,6-Dideoxy-4-oxo-dTDP-D-glucose + H2O  (intracellular)
   Genes: spq:SPAB_00933 or spq:SPAB_04867
   Evidence: PMID 9847135

6. 1D-myo-Inositol 3-phosphate phosphohydrolase (R01187), EC 3.1.3.25
   1D-myo-inositol 3-phosphate + H2O ⇌ myo-inositol + phosphate  (intracellular)
   Genes: spq:SPAB_00386 or GCXI-563
   Evidence: PMID 9847135

7. myo-Inositol:NAD+ 2-oxidoreductase (R01183), EC 1.1.1.18
   myo-inositol + adenosine 5'-{3-[1-(3-carbamoylpyridinio)-1,4-anhydro-D-ribitol-5-yl] diphosphate} ⇌ 2,4,6/3,5-pentahydroxycyclohexanone + adenosine 5'-{3-[1-(3-carbamoyl-1,4-dihydropyridin-1-yl)-1,4-anhydro-D-ribitol-5-yl] diphosphate} + H(+)  (intracellular)
   Genes: spq:SPAB_05572 or spq:SPAB_05582
   Evidence: PMID 9847135

8. dTTP:alpha-D-glucose-1-phosphate thymidylyltransferase (R02328), EC 2.7.7.24
   dTTP(3-) + D-glucopyranose 1-phosphate ⇌ diphosphate + thymidine 5'-[3-(alpha-D-glucopyranosyl) diphosphate]  (intracellular)
   Genes: spq:SPAB_00935 or spq:SPAB_04868
   Evidence: PMID 9847135